Methane metabolism in Pelotomaculum thermopropionicum SI
Subsystem of Pelotomaculum_0 (cgj-tang/MAMBO_MCMC_run), a genome-scale metabolic model of Pelotomaculum thermopropionicum SI. It holds 5 reactions and 9 genes.
The model file names no subsystems; reactions are grouped by the subsystem or pathway that their identifiers have in BiGG, VMH, KEGG or MetaCyc, so a group may be only a fragment of its pathway.

- H+ + CoM-S-S-CoB + Dihydromethanophenazine -> CoM + HTP + Methanophenazine in the cytosol_0. Coenzyme B:coenzyme M:methanophenazine oxidoreductase (EC 1.8.98.1), encoded by (fig|370438.4.peg.1595) or (fig|370438.4.peg.1596) or ((fig|370438.4.peg.1593) or (fig|370438.4.peg.1594)).
- Phosphoenolpyruvate + Sulfite -> (2R)-Phosphosulfolactate in the cytosol_0. (2R)-O-phospho-3-sulfolactate sulfo-lyase (EC 4.4.1.19), encoded by fig|370438.4.peg.2041.
- ATP + D-fructose-6-phosphate <-> ADP + H+ + D-fructose-1,6-bisphosphate in the cytosol_0. ATP:D-fructose-6-phosphate 1-phosphotransferase (EC 2.7.1.11), encoded by (fig|370438.4.peg.2488) or (fig|370438.4.peg.1559).
- H2O + D-fructose-1,6-bisphosphate -> Phosphate + D-fructose-6-phosphate in the cytosol_0. D-Fructose-1,6-bisphosphate 1-phosphohydrolase (EC 3.1.3.11), encoded by fig|370438.4.peg.2103.
- D-fructose-1,6-bisphosphate <-> Glycerone-phosphate + Glyceraldehyde3-phosphate in the cytosol_0. D fructose 1 6 bisphosphate D glyceraldehyde 3 phosphate lyase glycerone phosphate forming (EC 4.1.2.13), encoded by fig|370438.4.peg.3172.